Cardiolipin Biosynthesis CL(i-14:0/i-13:0/a-25:0/a-25:0) (SMP0062064, PW063016)

Organism: Homo sapiens
Category: Disease

Description:
Cardiolipin (CL) is an important component of the inner mitochondrial membrane where it constitutes about 20% of the total lipid composition. It is essential for the optimal function of numerous enzymes that are involved in mitochondrial energy metabolism. (Wikipedia) Cardiolipin biosynthesis occurs mainly in the mitochondria, but there also exists an alternative synthesis route for CDP-diacylglycerol that takes place in the endoplasmic reticulum. This second route may supplement this pathway. All membrane-localized enzymes are coloured dark green in the image. First, dihydroxyacetone phosphate (or glycerone phosphate) from glycolysis is used by the cytosolic enzyme glycerol-3-phosphate dehydrogenase [NAD(+)] to synthesize sn-glycerol 3-phosphate. Second, the mitochondrial outer membrane enzyme glycerol-3-phosphate acyltransferase esterifies an acyl-group to the sn-1 position of sn-glycerol 3-phosphate to form 1-acyl-sn-glycerol 3-phosphate (lysophosphatidic acid or LPA). Third, the enzyme 1-acyl-sn-glycerol-3-phosphate acyltransferase converts LPA into phosphatidic acid (PA or 1,2-diacyl-sn-glycerol 3-phosphate) by esterifying an acyl-group to the sn-2 position of the glycerol backbone. PA is then transferred to the inner mitochondrial membrane to continue cardiolipin synthesis. Fourth, magnesium-dependent phosphatidate cytidylyltransferase catalyzes the conversion of PA into CDP-diacylglycerol. Fifth, CDP-diacylglycerol--glycerol-3-phosphate 3-phosphatidyltransferase synthesizes phosphatidylglycerophosphate (PGP). Sixth, phosphatidylglycerophosphatase and protein-tyrosine phosphatase dephosphorylates PGP to form phosphatidylglycerol (PG). Last, cardiolipin synthase catalyzes the synthesis of cardiolipin by transferring a phosphatidyl group from a second CDP-diacylglycerol to PG. It requires a divalent metal cation cofactor. Newly synthesized cardiolipins undergo remodeling, a process carried out by the enzyme tafazzin. A mutated tafazzin gene disrupts this post-synthetic remodeling and causes Barth syndrome (BTHS), an X-linked human disease (PMID: 16973164). BTHS patients seem to lack acyl specificity and consequently, many potential cardiolipin species can exist (PMID: 16226238).

Steps:
1. NADH + Dihydroxyacetone phosphate + Hydrogen Ion => NAD + Glycerol 3-phosphate; enzyme: Glycerol-3-phosphate dehydrogenase [NAD(+)], cytoplasmic (GPD1)
2. Isotetradecanoyl-CoA + Glycerol 3-phosphate => Coenzyme A + LPA(i-14:0/0:0); enzyme: Glycerol-3-phosphate acyltransferase 1, mitochondrial (GPAM)
3. LPA(i-14:0/0:0) + Isotridecanoyl-CoA => PA(i-14:0/i-13:0) + Coenzyme A; enzyme: 1-acyl-sn-glycerol-3-phosphate acyltransferase epsilon (AGPAT5)
4. PA(i-14:0/i-13:0) + Cytidine triphosphate => CDP-DG(i-14:0/i-13:0) + Pyrophosphate; enzyme: Phosphatidate cytidylyltransferase 2 (CDS2); EC 2.7.7.41
5. CDP-DG(i-14:0/i-13:0) + Glycerol 3-phosphate => Cytidine monophosphate + PGP(i-14:0/i-13:0); enzyme: CDP-diacylglycerol--glycerol-3-phosphate 3-phosphatidyltransferase, mitochondrial (PGS1); EC 2.7.8.5
6. Water + PGP(i-14:0/i-13:0) => PG(i-14:0/i-13:0) + Phosphate; enzyme: Phosphatidylglycerophosphatase and protein-tyrosine phosphatase 1 (PTPMT1)
7. PG(i-14:0/i-13:0) + CDP-DG(a-25:0/a-25:0) => Cytidine monophosphate + CL(i-14:0/i-13:0/a-25:0/a-25:0); enzyme: Cardiolipin synthase (CRLS1)

Linked pathways:
Glycolysis via Dihydroxyacetone phosphate

Proteins:
Phosphatidate cytidylyltransferase 2 (CDS2, O95674); Cardiolipin synthase (CRLS1, Q9UJA2); CDP-diacylglycerol--glycerol-3-phosphate 3-phosphatidyltransferase, mitochondrial (PGS1, Q32NB8); Glycerol-3-phosphate acyltransferase 1, mitochondrial (GPAM, Q9HCL2); Glycerol-3-phosphate dehydrogenase [NAD(+)], cytoplasmic (GPD1, P21695); Phosphatidylglycerophosphatase and protein-tyrosine phosphatase 1 (PTPMT1, Q8WUK0); 1-acyl-sn-glycerol-3-phosphate acyltransferase epsilon (AGPAT5, Q9NUQ2)

Metabolites:
CDP-DG(a-25:0/a-25:0); CDP-DG(i-14:0/i-13:0); CL(i-14:0/i-13:0/a-25:0/a-25:0); Coenzyme A; Cytidine monophosphate; Cytidine triphosphate; Dihydroxyacetone phosphate; Glycerol 3-phosphate; Hydrogen Ion; Isotetradecanoyl-CoA; Isotridecanoyl-CoA; LPA(i-14:0/0:0); NAD; NADH; PA(i-14:0/i-13:0); PG(i-14:0/i-13:0); PGP(i-14:0/i-13:0); Phosphate; Pyrophosphate; Water

References:
PMID 16678169, PMID 21173190, PMID 22409430, PMID 18238778, PMID 16460752, PMID 24549054, PMID 7772607, PMID 14702039, PMID 17974005